2702.153 (emmamglass/Gardnerella_Pangenome): Thiamine metabolism
Organism: Gardnerella vaginalis
8 reactions and 7 genes.
The model file names no subsystems; reactions are grouped by the subsystem or pathway that their identifiers have in BiGG, VMH, KEGG or MetaCyc, so a group may be only a fragment of its pathway.
Identifiers like gvh:HMPREF9231_0090 are KEGG genes, often of other species, which seem to stand in for this genome's matching genes.

- 4-Methyl-5--2-hydroxyethyl-thiazole + ATP <=> 4-Methyl-5--2-phosphoethyl-thiazole + ADP + H+ in the cytosol. Hydroxyethylthiazole Kinase (EC 2.7.1.50), encoded by gvh:HMPREF9231_0090 or gvg:HMPREF0421_20554.
- Toxopyrimidine => AIR in the cytosol. rxn02485, encoded by gva:HMPREF0424_0892.
- Glycine => Iminoglycine + 2 H+ in the cytosol. glycine oxidase (EC 1.4.3.19), encoded by gva:HMPREF0424_1286.
- ATP + Toxopyrimidine <=> ADP + H+ + 4-Amino-5-phosphomethyl-2-methylpyrimidine in the cytosol. Hydroxymethylpyrimidine Kinase (Phosphorylating) (EC 2.7.1.49), encoded by gvg:HMPREF0421_20209.
- 4-Amino-5-phosphomethyl-2-methylpyrimidine + ATP <=> 4-Amino-2-methyl-5-diphosphomethylpyrimidine + ADP in the cytosol. Hydroxymethylpyrimidine Phosphokinase (EC 2.7.4.7), encoded by gvg:HMPREF0421_20209.
- Thiamine phosphate + H2O => Thiamin + Phosphate + H+ in the cytosol. Rxnqt-4191.D (EC 3.1.3.-, 3.1.3.100, 3.1.3.2), encoded by psuu:Psuf_007680.
- ATP + Thiamin <=> AMP + TPP + H+ in the cytosol. Thiamine Pyrophosphokinase (EC 2.7.6.2), encoded by gva:HMPREF0424_0473.
- H2O + TPP <=> Phosphate + H+ + Thiamine phosphate in the cytosol. Thiamin Diphosphate Phosphohydrolase (EC 3.6.1.15), encoded by psuu:Psuf_007680.